Latilactobacillus_curvatus_ELA214117__testmultiplegenomes.RAST.fbamodel (TheMEMOLab/SalmonMicrobialGenomeAtlas_SMGA): genome-scale metabolic model of Latilactobacillus curvatus
File Latilactobacillus_curvatus_ELA214117__testmultiplegenomes.RAST.fbamodel.sbml in the GitHub repository TheMEMOLab/SalmonMicrobialGenomeAtlas_SMGA.

The model has 806 reactions, 902 metabolites and 485 genes. Metabolites by compartment: cytosol_0 698, extracellular_0 204.
The model file names no subsystems; reactions are grouped by the subsystem or pathway that their identifiers have in BiGG, VMH, KEGG or MetaCyc, so a group may be only a fragment of its pathway.

Subsystems (reactions, genes):
- Reactions with no subsystem: 193, 169
- Transport: 115, 82
- Exchange and demand reactions: 103, 0
- Purine metabolism: 51, 47
- Pyrimidine metabolism: 49, 28
- Glycolysis / Gluconeogenesis: 16, 26
- Lipopolysaccharide biosynthesis: 16, 1
- Porphyrin and chlorophyll metabolism: 15, 3
- Amino sugar and nucleotide sugar metabolism: 11, 12
- Ubiquinone and other terpenoid-quinone biosynthesis: 11, 1
- Pentose phosphate pathway: 10, 9
- Alanine, aspartate and glutamate metabolism: 10, 10
- Terpenoid backbone biosynthesis: 10, 9
- Pantothenate and CoA biosynthesis: 9, 6
- One carbon pool by folate: 9, 6
- Galactose metabolism: 8, 10
- Peptidoglycan biosynthesis: 8, 6
- Nicotinate and nicotinamide metabolism: 7, 5
- Glycine, serine and threonine metabolism: 7, 10
- Glycerophospholipid metabolism: 6, 6
- Pyruvate metabolism: 6, 7
- Fatty acid elongation: 6, 1
- Streptomycin biosynthesis: 6, 8
- Arginine and proline metabolism: 6, 3
- Cysteine and methionine metabolism: 6, 6
- Thiamine metabolism: 6, 6
- Fatty acid biosynthesis: 6, 2
- Phenylalanine, tyrosine and tryptophan biosynthesis: 5, 5
- Starch and sucrose metabolism: 5, 7
- Methane metabolism: 4, 3
- Propanoate metabolism: 4, 6
- Glyoxylate and dicarboxylate metabolism: 4, 4
- Fructose and mannose metabolism: 4, 5
- Lysine biosynthesis: 4, 2
- Glutathione metabolism: 3, 2
- Folate biosynthesis: 3, 3
- D-Glutamine and D-glutamate metabolism: 3, 3
- glycerol-3-phosphate to cytochrome bo oxidase electron transfer: 2, 1
- Taurine and hypotaurine metabolism: 2, 4
- Phenylalanine metabolism: 2, 4
- Riboflavin metabolism: 2, 1
- Carbon fixation in photosynthetic organisms: 2, 2
- Glycerolipid metabolism: 2, 4
- Inositol phosphate metabolism: 2, 1
- Pentose and glucuronate interconversions: 2, 4
- Lipoic acid metabolism: 2, 1
- Vitamin B6 metabolism: 2, 1
- D-Alanine metabolism: 2, 3
- Valine, leucine and isoleucine biosynthesis: 2, 1
- Lipid A-core biosynthesis (E. coli K-12): 2, 0
- superpathway of chorismate metabolism: 2, 0
- (aminomethyl)phosphonate degradation: 1, 1
- Fatty Acid Degradation: 1, 1
- glycerol degradation I: 1, 3
- 1,3-propanediol biosynthesis (engineered): 1, 1
- Carbon fixation pathways in prokaryotes: 1, 1
- superoxide radicals degradation: 1, 1
- ATP biosynthesis: 1, 7
- superpathway of methylglyoxal degradation: 1, 1
- aerobic respiration I (cytochrome c): 1, 3
- sedoheptulose bisphosphate bypass: 1, 1
- pentose phosphate pathway (oxidative branch) I: 1, 1
- Butanoate metabolism: 1, 1
- methanogenesis from H2 and CO2: 1, 2
- Biosynthesis of siderophore group nonribosomal peptides: 1, 2
- Nitrogen metabolism: 1, 0
- Synthesis and degradation of ketone bodies: 1, 1
- Lysine degradation: 1, 0
- Butirosin and neomycin biosynthesis: 1, 1
- rubber biosynthesis: 1, 1
- glycerol degradation V: 1, 4
- heterolactic fermentation: 1, 2
- Tryptophan metabolism: 1, 0
- ophiobolin F biosynthesis: 1, 2
- Sulfur metabolism: 1, 3
- enterobacterial common antigen biosynthesis: 1, 1
- Valine, leucine and isoleucine degradation: 1, 1
- Benzoate degradation: 1, 1
- 9-decynoate biosynthesis: 1, 1
- thiamine diphosphate biosynthesis I (E. coli): 1, 1
- L-lysine degradation VII: 1, 0
- pyruvate fermentation to acetate and lactate I: 1, 4
- iron reduction and absorption: 1, 0
- Biotin metabolism: 1, 0

Biomass reaction GramNegativeBiomass auto biomass: 0.0250106 Bactoprenyl diphosphate + 0.00280616 S-Adenosyl-L-methionine + 0.00280616 K+ + 0.0761465 L-Cysteine + 0.200831 L-Aspartate + 0.00280616 Spermidine + 0.00280616 Heme + 0.0841036 CTP + 0.00280616 Pyridoxal phosphate + 0.0311453 phosphatidylethanolamine dioctadecanoyl + 0.0186176 dATP + 0.00280616 Cl- + 0.0908319 UTP + 0.211073 L-Threonine + 0.246697 L-Arginine + 40.1102 ATP + 0.0250106 Peptidoglycan polymer (n subunits) + 0.200831 L-Asparagine + 0.00280616 Mn2+ + 0.00280616 Zn2+ + 0.00280616 2-Demethylmenaquinone 8 + 0.0792636 L-Histidine + 0.0311453 Stearoylcardiolipin (B. subtilis) + 0.219088 L-Glutamine + 0.127801 L-Methionine + 0.154519 L-Phenylalanine + 0.00280616 NADP + 0.00280616 Menaquinone 8 + 0.00280616 fe3 + 0.00280616 TPP + 0.0472019 L-Tryptophan + 0.00280616 CoA + 0.0250106 core oligosaccharide lipid A + 0.352233 L-Valine + 0.00280616 Ca2+ + 0.179456 L-Serine + 0.135407 GTP + 0.00280616 FMN + 0.184355 L-Proline + 0.00280616 UDP-N-acetylglucosamine + 0.00280616 Co2+ + 0.427934 L-Alanine + 0.00280616 10-Formyltetrahydrofolate + 0.0311453 Phosphatidylglycerol dioctadecanoyl + 0.00280616 Cu2+ + 0.00280616 BIOT + RNA transcription + 0.00280616 5-Methyltetrahydrofolate + 0.00280616 FAD + 0.00280616 GSH + 0.241799 L-Isoleucine + 0.375389 L-Leucine + 0.00280616 Fe2+ + 0.00280616 Siroheme + DNA replication + 0.120677 L-Tyrosine + 0.219088 L-Glutamate + 0.50987 Glycine + 0.00280616 Riboflavin + 0.00280616 NAD + 0.0134264 dGTP + 0.0186176 TTP + 0.00280616 Putrescine + 0.00280616 Mg + 0.00280616 Sulfate + 0.00280616 Calomide + 0.00280616 Ubiquinone-8 + 0.00280616 Tetrahydrofolate + 0.285438 L-Lysine + 0.0134264 dCTP + Protein biosynthesis + 0.00280616 ACP + 35.5403 H2O => 0.00280616 Dimethylbenzimidazole + 40 H+ + 0.00280616 Cobinamide + 0.484606 PPi + 0.00280616 apo-ACP + 39.9972 Phosphate + 0.0250106 Peptidoglycan polymer (n-1 subunits) + 40 ADP + Biomass